Pantothenate and CoA biosynthesis in Thermoanaerobacterium thermosaccharolyticum M0795
Subsystem of Path2Models BMID000000142258, a genome-scale metabolic model of Thermoanaerobacterium thermosaccharolyticum M0795. It holds 18 reactions and 13 genes.
The model assigns no subsystems; reactions are grouped by the KEGG pathway of their KEGG reaction, so a group may be only a fragment of its pathway. Arrows are two-way because the pipeline did not curate directions.

reaction | equation | compartment | EC | gene rule | PMID
pyruvate:pyruvate acetaldehydetransferase (decarboxylating) | H(+) + 2 pyruvate <=> CO(2) + 2-acetyllactate | intracellular | 2.2.1.6, 4.1.3.18 | Thethe_00012 or Thethe_00019 | -
2,3-Dihydroxy-3-methylbutanoate:NADP+ oxidoreductase (isomerizing) | H(+) + 2-acetyllactate + NADPH <=> NADP(+) + 2,3-dihydroxy-3-methylbutanoate | intracellular | 1.1.1.86 | Thethe_00013 | -
2,3-Dihydroxy-3-methylbutanoate hydro-lyase | 2,3-dihydroxy-3-methylbutanoate <=> H2O + 3-methyl-2-oxobutanoate | intracellular | 4.2.1.9 | Thethe_00018 | -
L-Valine:2-oxoglutarate aminotransferase | 3-methyl-2-oxobutanoate + L-glutamate <=> L-valine zwitterion + 2-oxoglutarate | intracellular | 2.6.1.42, 2.6.1.6 | Thethe_01112 | -
5,10-Methylenetetrahydrofolate:3-methyl-2-oxobutanoate hydroxymethyltransferase | (6R)-5,10-methylenetetrahydrofolate + H2O + 3-methyl-2-oxobutanoate <=> (6S)-5,6,7,8-tetrahydrofolate + 2-dehydropantoate | intracellular | 2.1.2.11 | Thethe_02301 | -
L-aspartate 1-carboxy-lyase (beta-alanine-forming) | H(+) + L-aspartate(1-) <=> CO(2) + beta-alanine zwitterion | intracellular | 4.1.1.11, 4.1.1.15 | Thethe_02303 | -
(R)-Pantoate:beta-alanine ligase (AMP-forming) | H(+) + diphosphate(3-) + AMP + (R)-pantothenate <=> beta-alanine zwitterion + ATP + (R)-pantoate | intracellular | 6.3.2.1 | Thethe_02302 | -
Pantothenate amidohydrolase | H2O + (R)-pantothenate <=> beta-alanine zwitterion + (R)-pantoate | intracellular | 3.5.1.22 | Thethe_02302 | -
N-[(R)-4'-Phosphopantothenoyl]-L-cysteine carboxy-lyase | H(+) + N-[(R)-4-phosphonatopantothenoyl]-L-cysteinate <=> CO(2) + D-pantetheine 4'-phosphate | intracellular | 4.1.1.36 | Thethe_01495 | -
ATP:pantothenate 4'-phosphotransferase | H(+) + D-pantetheine 4'-phosphate + ADP <=> pantetheine + ATP | intracellular | 2.7.1.33, 2.7.1.34 | Thethe_00320 | -
ATP:pantetheine-4'-phosphate adenylyltransferase | H(+) + ATP + D-pantetheine 4'-phosphate <=> diphosphate(3-) + 3'-dephospho-CoA(2-) | intracellular | 2.7.7.3 | Thethe_01472 | -
ATP:dephospho-CoA 3'-phosphotransferase | H(+) + CoA + ADP <=> ATP + 3'-dephospho-CoA(2-) | intracellular | 2.7.1.24 | Thethe_01045 | -
Dephospho-CoA nucleotidohydrolase | H2O + 3'-dephospho-CoA(2-) <=> 2 H(+) + AMP + D-pantetheine 4'-phosphate | intracellular | 3.6.1.9 | Thethe_01472 | -
(R)-4'-Phosphopantothenate:L-cysteine ligase | H(+) + diphosphate(3-) + AMP + N-[(R)-4-phosphonatopantothenoyl]-L-cysteinate <=> ATP + (R)-4'-phosphopantothenate + L-cysteine zwitterion | intracellular | 6.3.2.5 | Thethe_01495 | -
(R)-4'-Phosphopantothenate:L-cysteine ligase | (R)-4'-phosphopantothenate + L-cysteine zwitterion + CTP(3-) <=> H(+) + diphosphate(3-) + CMP + N-[(R)-4-phosphonatopantothenoyl]-L-cysteinate | intracellular | 6.3.2.5 | Thethe_01495 | -
ATP:pantothenate 4'-phosphotransferase | H(+) + N-[(R)-4-phosphonatopantothenoyl]-L-cysteinate + ADP <=> ATP + N-[(R)-pantothenoyl]-L-cysteinate | intracellular | 2.7.1.33 | Thethe_00320 | -
ATP:pantothenate 4'-phosphotransferase | H(+) + (R)-4'-phosphopantothenate + ADP <=> ATP + (R)-pantothenate | intracellular | 2.7.1.33 | Thethe_00320 | -
CoA:apo-[acyl-carrier-protein] pantetheinephosphotransferase | CoA + apo-[acyl-carrier protein] <=> adenosine 3',5'-bisphosphate + holo-[acyl-carrier protein] | intracellular | 2.7.8.-, 2.7.8.7 | Thethe_00774 | -

Genes: Thethe_01112, Thethe_00018, Thethe_00012, Thethe_00019, Thethe_02302, Thethe_02303, Thethe_01045, Thethe_00320, Thethe_01495, Thethe_02301, Thethe_00013, Thethe_01472, Thethe_00774